Valine, leucine and isoleucine biosynthesis in Bacteroides sp. 3_1_13
Subsystem of 457389.0 (lanl/friendlyNets), a genome-scale metabolic model of Bacteroides sp. 3_1_13. It holds 13 reactions and 10 genes.
The model file names no subsystems; reactions are grouped by the subsystem or pathway that their identifiers have in BiGG, VMH, KEGG or MetaCyc, so a group may be only a fragment of its pathway.

reaction | equation | compartment | EC | gene rule | PMID
rxn00904_c0: L-Valine:pyruvate aminotransferase | L-Valine + Pyruvate <=> L-Alanine + 3-Methyl-2-oxobutanoate | cytosol | 2.6.1.66 | WP_044129917.1 | -
rxn00902_c0: acetyl-CoA:3-methyl-2-oxobutanoate C-acetyltransferase (thioester-hydrolysing, carboxymethyl-forming) | H2O + Acetyl-CoA + 3-Methyl-2-oxobutanoate => 2-Isopropylmalate + CoA + H+ | cytosol | 2.3.3.13, 4.1.3.12 | WP_004315472.1 | -
rxn02789_c0: 2-Isopropylmalate hydro-lyase | 2-Isopropylmalate <=> H2O + 2-Isopropylmaleate | cytosol | 4.2.1.33 | WP_004307192.1 or (WP_004307192.1 and WP_009040720.1) or WP_009040720.1 | -
rxn02811_c0: 3-Isopropylmalate hydro-lyase | 3-Isopropylmalate <=> 2-Isopropylmaleate + H2O | cytosol | 4.2.1.33 | WP_004307192.1 or (WP_004307192.1 and WP_009040720.1) or WP_009040720.1 | -
rxn03062_c0: 3-Isopropylmalate:NAD+ oxidoreductase | NAD + 3-Isopropylmalate <=> 2-isopropyl-3-oxosuccinate + NADH + H+ | cytosol | 1.1.1.85 | WP_004311790.1 | -
rxn01208_c0: 2-Oxo-4-methyl-3-carboxypentanoate decarboxylation | H+ + 2-isopropyl-3-oxosuccinate => CO2 + 4MOP | cytosol | - | - | -
rxn00735_c0: (2R,3S)-3-methylmalate:NAD+ oxidoreductase | NADH + CO2 + 2-Oxobutyrate <=> D-erythro-3-Methylmalate + NAD | cytosol | 1.1.1.85 | WP_004311790.1 | -
rxn03068_c0: (R)-2,3-Dihydroxy-3-methylbutanoate:NADP+ oxidoreductase (isomerizing) | NADP + 2,3-Dihydroxy-isovalerate <=> 2-Oxo-3-hydroxyisovalerate + NADPH + H+ | cytosol | 1.1.1.86 | WP_008015592.1 | -
rxn05109_c0: rxn05109 | H2O + Pyruvate + Acetyl-CoA => D-Citramalate + CoA + H+ | cytosol | 2.3.1.182 | WP_004315473.1 | -
rxn08043_c0: pyruvate:2-oxobutanoate acetaldehydetransferase (decarboxylating) | Pyruvate + H+ + 2-Oxobutyrate => 2-Aceto-2-hydroxybutanoate + CO2 | cytosol | 2.2.1.6 | WP_004299476.1 or WP_004313582.1 | -
rxn03436_c0: (S)-2-Aceto-2-hydroxybutanoate:NADP+ oxidoreductase (isomerizing) | 2-Aceto-2-hydroxybutanoate => (R)-3-Hydroxy-3-methyl-2-oxopentanoate | cytosol | 1.1.1.86, 5.4.99.3 | - | -
rxn03435_c0: (R)-2,3-Dihydroxy-3-methylpentanoate:NADP+ oxidoreductase (isomerizing) | NADPH + H+ + (R)-3-Hydroxy-3-methyl-2-oxopentanoate => NADP + 2,3-Dihydroxy-3-methylvalerate | cytosol | 1.1.1.86 | - | -
rxn03437_c0: (R)-2,3-Dihydroxy-3-methylpentanoate hydro-lyase | 2,3-Dihydroxy-3-methylvalerate => H2O + 3MOP | cytosol | 4.2.1.9 | WP_004312414.1 | -

Genes: WP_004315472.1, WP_044129917.1, WP_004307192.1, WP_009040720.1, WP_004311790.1, WP_004312414.1, WP_008015592.1, WP_004315473.1, WP_004299476.1, WP_004313582.1